SRR9205705.asm1 (Gibbons-Lab/2021_microbiome_course_data): Channel-type facilitator
Organism: an organism or community that the file does not name
3 reactions and 6 genes.
The model file names no subsystems; reactions are grouped by the subsystem or pathway that their identifiers have in BiGG, VMH, KEGG or MetaCyc, so a group may be only a fragment of its pathway.

reaction | equation | compartment | EC | gene rule | PMID
Potassium transport out via proton antiport | H+ [extracellular space] + Potassium [cytosol] -> H+ [cytosol] + Potassium [extracellular space] | several | - | k141_62_383 | -
Nitrite transport, extracellular | Nitrite [cytosol] <-> Nitrite [extracellular space] | several | - | k141_75_100 | -
Cation Diffusion Facilitator (Cdf) Tcdb:2.A.4.2.3 | Zinc [extracellular space] -> Zinc [cytosol] | several | - | k141_17_86 or k141_42_206 or k141_54_209 or k141_58_24 | -

Genes: k141_62_383, k141_75_100, k141_17_86, k141_42_206, k141_54_209, k141_58_24